GCF_000154205.1_ASM15420v1_genomic (zimmmermann-kogadeeva-group/GEMsembler): iso-bile acids biosynthesis I
Organism: an organism or community that the file does not name
4 reactions and 1 gene.

- NAD + Lithocholate ⇌ H+ + NADH + 3-Oxo-5beta-cholanate in the cytosol. 3alpha-Hydroxy-5beta-cholanate:NAD+ oxidoreductase (EC 1.1.1.52), encoded by NZ_DS362245.1_40710_42320. KEGG R04139; MetaNetX MNXR108682.
- NAD + Cholate ⇌ H+ + NADH + (5beta,7alpha,12alpha)-7,12-dihydroxy-3-oxocholan-24-oate in the cytosol. 3,7,12-trioxo-5beta-cholanate dehydrogenase (EC 1.1.1.52), encoded by NZ_DS362245.1_40710_42320.
- NAD + Deoxycholate ⇌ H+ + NADH + (5beta,12alpha)-12-hydroxy-3-oxocholan-24-oate in the cytosol. rxn45097_c0 (EC 1.1.1.52), encoded by NZ_DS362245.1_40710_42320.
- NAD [cytosol] + Cholate [extracellular space] ⇌ H+ [cytosol] + NADH [cytosol] + (5beta,7alpha,12alpha)-7,12-dihydroxy-3-oxocholan-24-oate [extracellular space]. 3-alpha hydroxysteroid dehydrogenase, NAD+ dependent (EC 1.1.1.52), encoded by NZ_DS362245.1_40710_42320.